291112.3 (emmamglass/ProbioticsAndWomensHealth): Sulfur metabolism
Organism: Photorhabdus asymbiotica
6 reactions and 9 genes.
The model file names no subsystems; reactions are grouped by the subsystem or pathway that their identifiers have in BiGG, VMH, KEGG or MetaCyc, so a group may be only a fragment of its pathway.
Identifiers like pay:PAU_02336 are KEGG genes, often of other species, which seem to stand in for this genome's matching genes.

1. dimethyl sulfide:menaquinone oxidoreductase (rxn16343_c), EC 1.8.5.3
   Methyl sulfide + H2O + mql7 ⇌ DMSO + Menaquinol  (cytosol)
   Genes: pay:PAU_02336

2. thiosulfate:6-decylubiquinone oxidoreductase (rxn04961_c), EC 1.8.5.2
   Decylubiquinone + 2 H2S2O3 ⇌ Decylubiquinol + Tetrathionate  (cytosol)
   Genes: clg:Calag_1231

3. thiosulfate:cyanide sulfurtranserase (rxn01416_c), EC 2.8.1.1
   HCN + H2S2O3 ⇌ Thiocyanate + H+ + Sulfite  (cytosol)
   Genes: pay:PAU_00136 or frc:KX01_414 or pay:PAU_02916

4. alkanesulfonate, reduced-FMN:oxygen oxidoreductase (rxn07204_c), EC 1.14.14.5
   Alkanesulfonate + O2 + FMNH2 ⇌ H2O + FMN + Sulfite + RCHO  (cytosol)
   Genes: ava:Ava_2443 or pam:PANA_1376

5. Phosphoadenylyl-Sulfate Reductase (Thioredoxin) (rxn33736_c), EC 1.8.4.8
   3-phosphoadenylylsulfate + trdrd ⇌ Adenosine 3-5-bisphosphate + H+ + Sulfite + trdox  (cytosol)
   Genes: pay:PAU_00679

6. 3'-Phospho-5'-Adenylyl Sulfate 3'-Phosphohydrolase (rxn33222_c), EC 3.1.3.7
   H2O + 3-phosphoadenylylsulfate → Phosphate + APS  (cytosol)
   Genes: pay:PAU_04060